Mycobacterium_tuberculosis_H37Rv_SEED_model (yw595/SEED): Coenzyme A Biosynthesis
Organism: Mycobacterium tuberculosis H37Rv
10 reactions and 8 genes.

1. 5,10-Methylenetetrahydrofolate:3-methyl-2-oxobutanoate (rxn00912), EC 2.1.2.11
   H2O + 3-Methyl-2-oxobutanoate + 5-10-Methylenetetrahydrofolate ⇌ Tetrahydrofolate + 2-Dehydropantoate  (cytosol)
   Genes: peg.2227

2. (R)-Pantoate:NADP+ 2-oxidoreductase (rxn01790), EC 1.1.1.169
   NADP + Pantoate ⇌ NADPH + H+ + 2-Dehydropantoate  (cytosol)
   Genes: peg.3003

3. L-Aspartate 1-carboxy-lyase (rxn00346), EC 4.1.1.15
   L-Aspartate + H+ → CO2 + beta-Alanine  (cytosol)
   Genes: peg.3604

4. (R)-Pantoate:beta-alanine ligase (AMP-forming) (rxn01791), EC 6.3.2.1
   ATP + beta-Alanine + Pantoate → PPi + AMP + PAN  (cytosol)
   Genes: peg.3605

5. ATP:pantothenate 4'-phosphotransferase (rxn12510), EC 2.7.1.33
   ATP + PAN ⇌ ADP + 4-phosphopantothenate  (cytosol)
   Genes: peg.1094

6. (R)-4'-Phosphopantothenate:L-cysteine ligase (rxn12512), EC 6.3.2.5
   ATP + L-Cysteine + 4-phosphopantothenate → PPi + AMP + (R)-4'-Phosphopantothenoyl-L-cysteine  (cytosol)
   Genes: peg.1393

7. N-[(R)-4'-Phosphopantothenoyl]-L-cysteine carboxy-lyase (rxn02341), EC 4.1.1.36
   H+ + (R)-4'-Phosphopantothenoyl-L-cysteine → CO2 + Phosphopantetheine  (cytosol)
   Genes: peg.1393

8. ATP:pantetheine-4'-phosphate adenylyltransferase (rxn02175), EC 2.7.7.3
   ATP + Phosphopantetheine ⇌ PPi + Dephospho-CoA  (cytosol)
   Genes: peg.2967

9. ATP:dephospho-CoA 3'-phosphotransferase (rxn00100), EC 2.7.1.24
   ATP + Dephospho-CoA → ADP + CoA  (cytosol)
   Genes: peg.1633

10. phosphopantothenate-cysteine ligase (rxn09177), EC 6.3.2.5
   CTP + L-Cysteine + 4-phosphopantothenate → PPi + CMP + (R)-4'-Phosphopantothenoyl-L-cysteine  (cytosol)
   Genes: peg.1393